AGORA2 Staphylococcus aureus M0586: CoA synthesis
Organism: Staphylococcus aureus M0586
11 reactions and 10 genes.

1. acyl-carrier protein synthase (ACPS1), EC 2.7.8.7
   apoprotein + CoA -> acyl carrier protein + H+ + adenosine 3,5-bismonophosphate(4-)  (cytosol)
   Genes: UIO_RS04340

2. 3-methyl-2-oxobutanoate hydroxymethyltransferase (MOHMT), EC 2.1.2.11
   3-methyl-2-oxobutanoate + H2O + 5,10-Methylenetetrahydrofolate -> 2-Dehydropantoate + 5,6,7,8-Tetrahydrofolate  (cytosol)
   Genes: 1158538.3.563.peg

3. 2-dehydropantoate 2-reductase (DPR), EC 1.1.1.169
   2-Dehydropantoate + H+ + NADPH -> NADP+ + (R)-Pantoate  (cytosol)
   Genes: 1158538.3.411.peg or 1158538.3.564.peg

4. pantothenate synthase (PANTS), EC 6.3.2.1
   beta-alanine + ATP + (R)-Pantoate -> AMP + H+ + (R)-Pantothenate + Diphosphate  (cytosol)
   Genes: 1158538.3.562.peg

5. Pantothenate Kinase (PNTK), EC 2.7.1.33
   ATP + (R)-Pantothenate -> D-4-Phosphopantothenate + ADP + H+  (cytosol)
   Genes: 1158538.3.102_8.peg

6. Phosphopantothenate-Cysteine Ligase (PPNCL3), EC 6.3.2.-, 6.3.2.5
   D-4-Phosphopantothenate + ATP + L-cysteine -> N-((R)-4-Phosphopantothenoyl)-L-cysteine + AMP + H+ + Diphosphate  (cytosol)
   Genes: UIO_RS13085

7. Phosphopantothenoylcysteine Decarboxylase (PPCDC), EC 4.1.1.36
   N-((R)-4-Phosphopantothenoyl)-L-cysteine + H+ -> CO2 + Pantetheine 4-phosphate  (cytosol)
   Genes: 1158538.3.1805.peg

8. Phosphopantetheine Adenylyltransferase (Ec 2.7.7.3) (PTPAT)
   ATP + H+ + Pantetheine 4-phosphate -> Dephospho-CoA + Diphosphate  (cytosol)
   Genes: 1158538.3.1665_15.peg

9. Dephospho Coenzyme A Kinase (DPCOAK), EC 2.7.1.24
   ATP + Dephospho-CoA -> ADP + CoA + H+  (cytosol)
   Genes: 1158538.3.2387_12.peg

10. ATP:Pantothenate 4-Phosphotransferase (r0578), EC 2.7.1.33
   ATP + pantetheine <-> ADP + H+ + Pantetheine 4-phosphate  (cytosol)
   Genes: 1158538.3.102_8.peg

11. (R)-4-Phosphopantothenate:L-Cysteine Ligase Ec:6.3.2.5 (r0671)
   D-4-Phosphopantothenate + CTP + L-cysteine -> N-((R)-4-Phosphopantothenoyl)-L-cysteine + CMP + H+ + Diphosphate  (cytosol)
   Genes: 1158538.3.1805.peg